PlantSEED_Cre_mdl_imported_SEED_model (Fxe/biomodels): suberin monomers biosynthesis
Organism: Chlamydomonas reinhardtii
6 reactions.
The model file names no subsystems; reactions are grouped by the subsystem or pathway that their identifiers have in BiGG, VMH, KEGG or MetaCyc, so a group may be only a fragment of its pathway.

- Tyramine + Feruloyl-CoA -> H+ + N-Feruloyltyramine + CoA in the cytosol_0. Feruloyl-CoA:tyramine N-(hydroxycinnamoyl)transferase (EC 2.3.1.110), encoded by unknown gene.
- H2O + cis-octadec-9-enoyl-coa -> H+ + CoA + Oleate in the peroxisome_0. acyl-coa thiolase (c18:1(c9)) (EC 3.1.2.-, 3.1.2.2), encoded by unknown gene.
- H+ + 4-Coumarate + NADPH + O2 -> H2O + NADP + Caffeate in the cytosol_0. RXN-1103, encoded by unknown gene.
- H+ + O2 + NADPH + 4-Coumarate -> Caffeate + NADP + H2O in the endoplasmic_Reticulum_0. RXN-1103, encoded by unknown gene.
- NADP + (9Z)-18-hydroxyoctadec-9-enoate <-> 18-Oxooleate + H+ + NADPH in the cytosol_0. RXN-2121 (EC 1.1.1.-), encoded by unknown gene.
- NADP + H2O + 18-Oxooleate <-> 1,18-9Z-octadecenedioic acid + NADPH + 2 H+ in the cytosol_0. RXN-2122 (EC 1.2.1.-), encoded by unknown gene.